Arnold2014_WT_Cntl_Loopless_Cyclic (HAHerrmann/FluxSamplingCol0Fum2): sucrose degradation
Organism: Arabidopsis thaliana
3 reactions and 10 genes.

reaction | equation | compartment | EC | gene rule | PMID
Suc synthase | Uridine diphosphate + Sucrose <=> UDP-Glucose + Fructose | cytosol | 2.4.1.13 | 4*(SUS1 [AT5G20830] or SUS2 [AT5G49190] or SUS4 [AT3G43190]) | -
Fructokinase | Adenosine triphosphate + Fructose => Fructose 6-phosphate + H+, proton + Adenosine diphosphate | cytosol | 2.7.1.4 | FLN1 [AT3G54090] or HXK2 [AT2G19860] or AT2G31390 or AT3G59480 | -
Fructofuranosidase | H2O, water + Sucrose => Glucose + Fructose | cytosol | 3.2.1.26 | CINV1 [AT1G35580] or CINV2 [AT4G09510] | -

Genes: 4*, SUS1, SUS2, SUS4, CINV1, CINV2, FLN1, HXK2, AT2G31390, AT3G59480